Sesquiterpenoid and triterpenoid biosynthesis in Rhodotorula toruloides
Subsystem of matlab_r5 (LabFisUFV/lista-GEM), a genome-scale metabolic model of Rhodotorula toruloides. It holds 3 reactions and 2 genes.

1. squalene epoxidase (NAD), EC 1.14.14.17
   H+ + NADH + oxygen + squalene -> (S)-2,3-epoxysqualene + H2O + NAD  (endoplasmic reticulum)
   Genes: RHTO_01745
   Note: Included by getModelFromHomology

2. squalene epoxidase (NADP), EC 1.14.14.17
   H+ + NADPH + oxygen + squalene -> (S)-2,3-epoxysqualene + H2O + NADP(+)  (endoplasmic reticulum)
   Genes: RHTO_01745
   Note: Included by getModelFromHomology

3. squalene synthase, EC 2.5.1.21
   2 farnesyl diphosphate + H+ + NADPH -> 2 diphosphate + NADP(+) + squalene  (cytoplasm)
   Genes: RHTO_02590
   Note: Included by getModelFromHomology

Genes: RHTO_01745, RHTO_02590